Nucleotide interconversion in Bacillus cereus BAG4X12 1
Subsystem of AGORA2 Bacillus cereus BAG4X12 1, a genome-scale metabolic model of Bacillus cereus BAG4X12 1, version 2.01. It holds 76 reactions and 78 genes.

1. 2,3-Cyclic UMP 3-nucleotidohydrolase (23PDE2), EC 3.1.4.16
   2,3-cyclic UMP(1-) + H2O → 3-UMP(2-) + H+  (cytosol)
   Genes: IE9_RS19280 or WP_000437441.1 or WP_000748617.1 or WP_001171076.1 or IE9_RS17125 or IE9_RS12505

2. 2,3-Cyclic CMP 3-nucleotidohydrolase (23PDE4), EC 3.1.4.16
   2,3-Cyclic CMP + H2O → 3-cmp + H+  (cytosol)
   Genes: IE9_RS17125 or IE9_RS12505 or WP_001171076.1 or WP_000748617.1 or WP_000437441.1 or IE9_RS19280

3. 2,3-Cyclic AMP 3-nucleotidohydrolase (23PDE7), EC 3.1.4.16
   2,3-Cyclic AMP + H2O → 3-AMP(2-) + H+  (cytosol)
   Genes: WP_001171076.1 or IE9_RS17125 or IE9_RS12505 or IE9_RS19280 or WP_000437441.1 or WP_000748617.1

4. 2,3-Cyclic GMP 3-nucleotidohydrolase (23PDE9), EC 3.1.4.16
   2,3-Cyclic GMP + H2O → 3-GMP + H+  (cytosol)
   Genes: IE9_RS17125 or IE9_RS12505 or WP_001171076.1 or WP_000748617.1 or WP_000437441.1 or IE9_RS19280

5. Adenylate Kinase (ADK1), EC 2.7.4.3
   AMP + ATP ⇌ 2 ADP  (cytosol)
   Genes: 1053186.3.5647_17.peg

6. adenylate kinase (Inorganic triphosphate) (ADK2), EC 2.7.4.3
   AMP + triphosphate(5-) ⇌ ADP + Diphosphate  (cytosol)
   Genes: WP_001048989.1 or IE9_RS28385

7. Adentylate Kinase (GTP) (ADK3), EC 2.7.4.10, 2.7.4.4
   AMP + GTP ⇌ ADP + GDP  (cytosol)
   Genes: 1053186.3.5647_17.peg

8. Adenylate Cyclase (ADNCYC), EC 4.6.1.1
   ATP → 3,5-cyclic AMP(1-) + Diphosphate  (cytosol)
   Genes: IE9_RS05235 or IE9_RS05235

9. ADPribose Diphosphatase (ADPRDP), EC 3.6.1.13
   ADPribose + H2O → AMP + 2 H+ + alpha-D-Ribose 5-phosphate  (cytosol)
   Genes: WP_000067041.1 or WP_000153576.1 or IE9_RS19140

10. 3, 5-Bisphosphate Nucleotidase (BPNT), EC 3.1.3.7, 3.1.3.97
   H2O + adenosine 3,5-bismonophosphate(4-) → AMP + phosphate  (cytosol)

11. ATPcytidine 5-Phosphotransferase (CYTDK1), EC 2.7.1.213, 2.7.1.48
   ATP + Cytidine → ADP + CMP + H+  (cytosol)
   Genes: IE9_RS20575 or (IE9_RS13810 or IE9_RS14120 or IE9_RS14720 or WP_001080548.1 or WP_000537088.1 or WP_000106112.1)

12. cytidine kinase (GTP) (CYTDK2), EC 2.7.1.213, 2.7.1.48
   Cytidine + GTP → CMP + GDP + H+  (cytosol)
   Genes: IE9_RS20575 or (IE9_RS13810 or IE9_RS14720 or IE9_RS14120 or WP_000537088.1 or WP_001080548.1 or WP_000106112.1)

13. Cytidylate Kinase (CMP) (CYTK1), EC 2.7.4.14, 2.7.4.25
   ATP + CMP ⇌ ADP + CDP  (cytosol)
   Genes: WP_000361257.1 or IE9_RS06710

14. adenylate kinase (CTP) (ADK5)
   AMP + CTP ⇌ ADP + CDP  (cytosol)
   Genes: 1053186.3.5647_17.peg

15. Nucleoside-Diphosphate Kinase (ATP:CDP) (NDPK3), EC 2.7.4.6
   ATP + CDP ⇌ ADP + CTP  (cytosol)
   Genes: IE9_RS06800 or WP_000415883.1

16. ribonucleoside-triphosphate reductase (CTP) (RNTR3), EC 1.17.4.2
   CTP + Reduced thioredoxin → dCTP + H2O + Oxidized thioredoxin  (cytosol)
   Genes: IE9_RS16660 or WP_000940073.1

17. adenylate kinase (dCTP) (ADK8)
   AMP + dCTP ⇌ ADP + dCDP  (cytosol)
   Genes: 1053186.3.5647_17.peg

18. Cytidylate Kinase (dCMP) (CYTK2), EC 2.7.4.13, 2.7.4.14, 2.7.4.25
   ATP + dCMP ⇌ ADP + dCDP  (cytosol)
   Genes: IE9_RS06710 or WP_000361257.1

19. Nucleoside-Diphosphate Kinase (ATP:dCDP) (NDPK7), EC 2.7.4.6
   ATP + dCDP ⇌ ADP + dCTP  (cytosol)
   Genes: IE9_RS06800 or WP_000415883.1

20. Ribonucleoside-Diphosphate Reductase (CDP) (RNDR3), EC 1.17.4.1
   CDP + Reduced thioredoxin → dCDP + H2O + Oxidized thioredoxin  (cytosol)
   Genes: IE9_RS05990 and IE9_RS05980 and IE9_RS05985

21. Deoxyuridine Kinase (ATP:Deoxyuridine) (DURIK1), EC 2.7.1.145, 2.7.1.21
   ATP + Deoxyuridine → ADP + dUMP + H+  (cytosol)
   Genes: (IE9_RS25250 or WP_000280859.1) or WP_000380494.1

22. Thymidylate Synthase (TMDS), EC 2.1.1.45
   dUMP + 5,10-Methylenetetrahydrofolate → 7,8-Dihydrofolate + dTMP  (cytosol)
   Genes: 1053186.3.1903_20.peg

23. DTMP Kinase (DTMPK), EC 2.7.4.12, 2.7.4.13, 2.7.4.9
   ATP + dTMP → ADP + dTDP  (cytosol)
   Genes: IE9_RS26195 or WP_000677214.1

24. adenylate kinase (dTTP) (ADK10)
   AMP + dTTP ⇌ ADP + dTDP  (cytosol)
   Genes: 1053186.3.5647_17.peg

25. Nucleoside-Diphosphate Kinase (ATP:dTDP) (NDPK4), EC 2.7.4.6
   ATP + dTDP ⇌ ADP + dTTP  (cytosol)
   Genes: IE9_RS06800 or WP_000415883.1

26. ATP:dUMP Phosphotransferase (URIDK3), EC 3.2.1.18
   ATP + dUMP ⇌ ADP + dUDP  (cytosol)
   Genes: IE9_RS18000 or WP_001257741.1

27. adenylate kinase (dUTP) (ADK11)
   AMP + dUTP ⇌ ADP + dUDP  (cytosol)
   Genes: 1053186.3.5647_17.peg

28. Nucleoside-Diphosphate Kinase (ATP:dUDP) (NDPK6), EC 2.7.4.6
   ATP + dUDP ⇌ ADP + dUTP  (cytosol)
   Genes: IE9_RS06800 or WP_000415883.1

29. Deoxyuridine Phosphorylase (DURIPP), EC 2.4.2.1, 2.4.2.2, 2.4.2.3, 2.4.2.4
   Deoxyuridine + phosphate ⇌ 2-Deoxy-D-ribose 1-phosphate + uracil  (cytosol)
   Genes: (IE9_RS19100 or IE9_RS23350 or IE9_RS06540) or (WP_001983022.1 or IE9_RS19095 or IE9_RS08315 or WP_001243069.1) or (WP_001078446.1 or WP_000110707.1)

30. Inosine hydrolase (INSH), EC 3.2.2.8
   H2O + Inosine → Hypoxanthine + D-ribose  (cytosol)
   Genes: (WP_001125053.1 or IE9_RS24170 or IE9_RS16385 or IE9_RS12225 or IE9_RS13280 or IE9_RS10480 or WP_001223680.1 or IE9_RS11760) or WP_001114496.1

31. Hypoxanthine:Oxygen Oxidoreductase (r0395), EC 1.17.3.2
   H2O + Hypoxanthine + O2 → Hydrogen peroxide + Xanthine  (cytosol)
   Genes: WP_000940073.1

32. Purine-Nucleoside Phosphorylase (Xanthosine) (PUNP7), EC 2.4.2.-, 2.4.2.1
   phosphate + xanthosine ⇌ alpha-D-Ribose 1-phosphate + Xanthine  (cytosol)
   Genes: (IE9_RS06540 or IE9_RS23350 or IE9_RS19100) or (WP_000110707.1 or WP_001078446.1)

33. Purine-Nucleoside Phosphorylase (Adenosine) (PUNP1), EC 2.4.2.1
   Adenosine + phosphate ⇌ Adenine + alpha-D-Ribose 1-phosphate  (cytosol)
   Genes: (IE9_RS23350 or IE9_RS06540 or IE9_RS19100) or (WP_000110707.1 or WP_001078446.1)

34. adenine deaminase (ADD), EC 3.5.4.2
   Adenine + H2O + H+ → Hypoxanthine + Ammonium  (cytosol)
   Genes: IE9_RS13920 or WP_000504394.1

35. Nucleoside-Diphosphate Kinase (ATP:GDP) (NDPK1), EC 2.7.4.6
   ATP + GDP ⇌ ADP + GTP  (cytosol)
   Genes: IE9_RS06800 or WP_000415883.1

36. Nucleoside-Diphosphate Kinase (ATP:DIDP) (NDPK10), EC 2.7.4.6
   ATP + dIDP ⇌ ADP + dITP(4-)  (cytosol)
   Genes: WP_000415883.1

37. Nucleoside-Diphosphate Kinase (ATP:UDP) (NDPK2), EC 2.7.4.6
   ATP + UDP ⇌ ADP + UTP  (cytosol)
   Genes: 1053186.3.1294_16.peg

38. CTP Synthase (NH3) (CTPS1), EC 6.3.4.2
   ATP + Ammonium + UTP → ADP + CTP + 2 H+ + phosphate  (cytosol)
   Genes: (IE9_RS25290 or WP_000846983.1) or (WP_000412315.1 or IE9_RS21785)

39. UTPcytidine 5-phosphotransferase (CYTDK4), EC 2.7.1.48
   Cytidine + UTP → CMP + H+ + UDP  (cytosol)
   Genes: IE9_RS20575 or (WP_000106112.1 or WP_000537088.1 or WP_001080548.1 or IE9_RS14720 or IE9_RS14120 or IE9_RS13810)

40. ribonucleoside-triphosphate reductase (UTP) (RNTR4), EC 1.17.4.2
   Reduced thioredoxin + UTP → dUTP + H2O + Oxidized thioredoxin  (cytosol)
   Genes: IE9_RS16660 or WP_000940073.1

41. Uridine triphosphate:AMP phosphotransferase (UTPATPT), EC 2.7.4.10
   AMP + UTP ⇌ ADP + UDP  (cytosol)
   Genes: 1053186.3.5647_17.peg

42. ATP:nucleoside-phosphate phosphotransferase (NPPH)
   ATP + Nucleoside phosphate ⇌ ADP + Nucleoside diphosphate  (cytosol)
   Genes: IE9_RS18000 or WP_001257741.1

43. 5-Nucleotidase (AMP) (NTD7), EC 3.1.3.5
   AMP + H2O → Adenosine + phosphate  (cytosol)
   Genes: IE9_RS14535 or IE9_RS19170

44. Adenosine Kinase (ADNK1), EC 2.7.1.20, 2.7.1.74
   Adenosine + ATP → ADP + AMP + H+  (cytosol)
   Genes: IE9_RS21560 or WP_000219308.1

45. Ribonucleoside-Diphosphate Reductase (ADP) (RNDR1), EC 1.17.4.1
   ADP + Reduced thioredoxin → dADP + H2O + Oxidized thioredoxin  (cytosol)
   Genes: IE9_RS05990 and IE9_RS05985 and IE9_RS05980

46. adenylate kinase (dATP) (ADK7)
   AMP + dATP ⇌ ADP + dADP  (cytosol)
   Genes: 1053186.3.5647_17.peg

47. guanylate kinase (GMPdATP) (GK2), EC 2.7.4.8
   dATP + GMP ⇌ dADP + GDP  (cytosol)
   Genes: IE9_RS18000 or WP_001257741.1

48. Nucleoside-Diphosphate Kinase (ATP:dADP) (NDPK8), EC 2.7.4.6
   ATP + dADP ⇌ ADP + dATP  (cytosol)
   Genes: IE9_RS06800 or WP_000415883.1

49. ATP:AMP Phosphotransferase Ec:2.7.4.11 (r0345)
   ATP + dAMP(2-) ⇌ ADP + dADP  (cytosol)
   Genes: WP_001048989.1 or IE9_RS28385

50. Ribonucleoside-Diphosphate Reductase (GDP) (RNDR2), EC 1.17.4.1
   GDP + Reduced thioredoxin → dGDP + H2O + Oxidized thioredoxin  (cytosol)
   Genes: IE9_RS05985 and IE9_RS05980 and IE9_RS05990

51. adenylate kinase (dGTP) (ADK9)
   AMP + dGTP ⇌ ADP + dGDP  (cytosol)
   Genes: 1053186.3.5647_17.peg

52. Deoxyguanylate Kinase (dGMP:ATP) (DGK1), EC 2.7.4.12, 2.7.4.13, 2.7.4.8
   ATP + dGMP ⇌ ADP + dGDP  (cytosol)
   Genes: (IE9_RS18000 or WP_001257741.1) or (WP_001257741.1 or IE9_RS18000)

53. Nucleoside-Diphosphate Kinase (ATP:dGDP) (NDPK5), EC 2.7.4.6
   ATP + dGDP ⇌ ADP + dGTP  (cytosol)
   Genes: IE9_RS06800 or WP_000415883.1

54. Ribonucleoside-Diphosphate Reductase (UDP) (RNDR4), EC 1.17.4.1
   Reduced thioredoxin + UDP → dUDP + H2O + Oxidized thioredoxin  (cytosol)
   Genes: IE9_RS05985 and IE9_RS05980 and IE9_RS05990

55. ribonucleoside-triphosphate reductase (ATP) (RNTR1), EC 1.17.4.2
   ATP + Reduced thioredoxin → dATP + H2O + Oxidized thioredoxin  (cytosol)
   Genes: IE9_RS16660 or WP_000940073.1

56. ribonucleoside-triphosphate reductase (GTP) (RNTR2), EC 1.17.4.2
   GTP + Reduced thioredoxin → dGTP + H2O + Oxidized thioredoxin  (cytosol)
   Genes: IE9_RS16660 or WP_000940073.1

57. Sulfate Adenylyltransferase (SADT), EC 2.7.7.4
   ATP + H+ + sulfate → 5-adenylyl sulfate(2-) + Diphosphate  (cytosol)
   Genes: 1053186.3.523_4.peg or 1053186.3.525_11.peg

58. Adenylyl-Sulfate Kinase (ADSK), EC 2.7.1.25
   5-adenylyl sulfate(2-) + ATP → ADP + H+ + Phosphoadenosine phosphosulfate  (cytosol)
   Genes: 1053186.3.1202.peg

59. Thymidine Kinase (ATP:Thymidine) (TMDK1), EC 2.7.1.145, 2.7.1.21
   ATP + Thymidine → ADP + dTMP + H+  (cytosol)
   Genes: (WP_000280859.1 or IE9_RS25250) or WP_000380494.1

60. UMP Kinase (UMPK), EC 2.7.4.14, 2.7.4.22, 2.7.4.4
   ATP + UMP ⇌ ADP + UDP  (cytosol)
   Genes: (IE9_RS28385 or WP_001048989.1) or (IE9_RS18000 or WP_001257741.1)

61. Adenylosuccinate Synthase (ADSS), EC 6.3.4.4
   L-aspartate + GTP + IMP → N6-(1,2-Dicarboxyethyl)-AMP + GDP + 2 H+ + phosphate  (cytosol)
   Genes: 1053186.3.5134.peg

62. ITPcytidine 5-phosphotransferase (CYTDK3), EC 2.7.4.14
   Cytidine + ITP(3-) → CMP + H+ + IDP(3-)  (cytosol)
   Genes: IE9_RS06710 or WP_000361257.1

63. Nucleoside-Diphosphate Kinase (ATP:IDP) (NDPK9), EC 2.7.4.6
   ATP + IDP(3-) ⇌ ADP + ITP(3-)  (cytosol)
   Genes: IE9_RS06800 or WP_000415883.1

64. Deoxyadenosine Kinase (DADNK), EC 2.7.1.145, 2.7.1.74, 2.7.1.76
   ATP + 2-deoxyadenosine → ADP + dAMP(2-) + H+  (cytosol)
   Genes: (IE9_RS26140 or IE9_RS26135) and (IE9_RS26140 or WP_000148218.1 or IE9_RS26135)

65. 5-Nucleotidase (dAMP) (NTD6), EC 3.1.3.5, 3.1.3.89
   dAMP(2-) + H2O → 2-deoxyadenosine + phosphate  (cytosol)
   Genes: IE9_RS19170 or IE9_RS14535

66. Guanylate Kinase (GMP:ATP) (GK1), EC 2.7.4.8
   ATP + GMP ⇌ ADP + GDP  (cytosol)
   Genes: (WP_001257741.1 or IE9_RS18000) or (IE9_RS18000 or WP_001257741.1)

67. GMP Reductase (GMPR), EC 1.7.1.7
   GMP + 2 H+ + NADPH → IMP + NADP+ + Ammonium  (cytosol)
   Genes: 1053186.3.5122.peg

68. IMP Dehydrogenase (IMPD), EC 1.1.1.205
   H2O + IMP + NAD+ → H+ + NADH + Xanthosine 5-phosphate  (cytosol)
   Genes: 1053186.3.99_19.peg

69. GMP Synthase (GMPS2), EC 6.3.5.2
   ATP + L-glutamine + H2O + Xanthosine 5-phosphate → AMP + L-glutamate + GMP + 2 H+ + Diphosphate  (cytosol)
   Genes: 1053186.3.5163_17.peg

70. 5-Nucleotidase (GMP) (NTD9), EC 3.1.3.5
   GMP + H2O → Guanosine + phosphate  (cytosol)
   Genes: IE9_RS19170 or IE9_RS14535

71. Guanosine ribohydrolase (GNNUC), EC 3.2.2.1
   Guanosine + H2O → Guanine + D-ribose  (cytosol)
   Genes: WP_001223680.1 or IE9_RS10480 or IE9_RS13280 or IE9_RS11760 or IE9_RS12225 or IE9_RS24170 or IE9_RS16385 or WP_001125053.1

72. Guanosine Aminohydrolase (r1384), EC 3.5.4.15
   Guanosine + H2O + H+ ⇌ Ammonium + xanthosine  (cytosol)
   Genes: IE9_RS06280 or WP_000803961.1

73. Xanthosine hydrolase (XTSNH), EC 3.2.2.8
   H2O + xanthosine → D-ribose + Xanthine  (cytosol)
   Genes: IE9_RS12225 or IE9_RS16385 or IE9_RS24170 or IE9_RS11760 or IE9_RS10480 or WP_001223680.1 or IE9_RS13280 or WP_001125053.1

74. 5-Nucleotidase (XMP) (NTD10), EC 3.1.3.5
   H2O + Xanthosine 5-phosphate → phosphate + xanthosine  (cytosol)
   Genes: IE9_RS19170 or IE9_RS14535

75. 5-Nucleotidase (dGMP) (NTD8), EC 3.1.3.5, 3.1.3.89
   dGMP + H2O → Deoxyguanosine + phosphate  (cytosol)
   Genes: IE9_RS19170 or IE9_RS14535

76. ATP:Deoxyguanosine 5-Phosphotransferase (r0456), EC 2.7.1.113
   ATP + Deoxyguanosine → ADP + dGMP + H+  (cytosol)
   Genes: ((IE9_RS26140 or IE9_RS26135) and (IE9_RS26140 or WP_000148218.1 or IE9_RS26135)) or (IE9_RS26140 or WP_000148218.1 or IE9_RS26135)